One subsystem of AGORA 1.03 Prevotella disiens JCM 6334 = ATCC 29426, a genome-scale metabolic model of Prevotella disiens JCM 6334 = ATCC 29426: 10 reactions and 10 genes.

1. 5aizc decarboxylase
   5-amino-1-(5-phospho-D-ribosyl)imidazole-4-carboxylate + H+ => 5-amino-1-(5-phospho-D-ribosyl)imidazole + CO2  (cytosol)
   Genes: (unknown gene and g.208292.CDS.1685) or g.208292.CDS.1685

2. 5-Nucleotidase (IMP), EC 3.1.3.5, 3.1.3.99
   H2O + IMP => Inosine + phosphate  (cytosol)
   Genes: g.208292.CDS.1591 or g.208292.CDS.1889 or g.208292.CDS.1882

3. Purine-Nucleoside Phosphorylase (Inosine), EC 2.4.2.1, 2.4.2.15
   Inosine + phosphate <=> Hypoxanthine + alpha-D-Ribose 1-phosphate  (cytosol)
   Genes: g.208292.CDS.2070 or g.208292.CDS.1919

4. Purine-Nucleoside Phosphorylase (Deoxyinosine), EC 2.4.2.1, 2.4.2.4
   Deoxyinosine + phosphate <=> 2-Deoxy-D-ribose 1-phosphate + Hypoxanthine  (cytosol)
   Genes: g.208292.CDS.1919 or g.208292.CDS.2070

5. Purine-Nucleoside Phosphorylase (Deoxyadenosine), EC 2.4.2.1
   2-deoxyadenosine + phosphate <=> 2-Deoxy-D-ribose 1-phosphate + Adenine  (cytosol)
   Genes: g.208292.CDS.1919 or g.208292.CDS.2070

6. Purine-Nucleoside Phosphorylase (Deoxyguanosine), EC 2.4.2.1, 2.4.2.4
   Deoxyguanosine + phosphate <=> 2-Deoxy-D-ribose 1-phosphate + Guanine  (cytosol)
   Genes: g.208292.CDS.1919 or g.208292.CDS.2070

7. Guanine Deaminase, EC 3.5.4.3
   Guanine + H2O + H+ => Ammonium + Xanthine  (cytosol)
   Genes: g.208292.CDS.212

8. Xanthine phosphoribosyltransferase, reversible
   Diphosphate + Xanthosine 5-phosphate <=> 5-Phospho-alpha-D-ribose 1-diphosphate + Xanthine  (cytosol)
   Genes: g.208292.CDS.520 or g.208292.CDS.1085

9. Purine-Nucleoside Phosphorylase (Guanosine), EC 2.4.2.1, 2.4.2.15
   Guanosine + phosphate <=> Guanine + alpha-D-Ribose 1-phosphate  (cytosol)
   Genes: g.208292.CDS.1919 or g.208292.CDS.2070

10. Ureidoglycine aminohydrolase
   H2O + Ureidoglycine <=> Ammonium + (-)-Ureidoglycolate  (cytosol)
   Genes: g.208292.CDS.1749

Genes: g.208292.CDS.1685, g.208292.CDS.212, g.208292.CDS.1591, g.208292.CDS.1889, g.208292.CDS.1882, g.208292.CDS.1919, g.208292.CDS.2070, g.208292.CDS.1749, g.208292.CDS.520, g.208292.CDS.1085

Subsystem: Purine catabolism